1349827.3 (emmamglass/PATHGENN), a genome-scale metabolic model of Campylobacter jejuni subsp. jejuni M129: subsystems with one or two reactions
The model file names no subsystems; reactions are grouped by the subsystem or pathway that their identifiers have in BiGG, VMH, KEGG or MetaCyc, so a group may be only a fragment of its pathway.
The model names genes by KEGG entries, such as elp:P12B_c3817. These are probably homologs, not this organism's own genes.

trehalose degradation I (low osmolarity)
- H2O + Trehalose 6-phosphate ⇌ beta-D-Glucose + beta-D-Glucose 6-phosphate in the cytosol. R06113 (EC 3.2.1.122, 3.2.1.93), encoded by elp:P12B_c3817.

Polyketide sugar unit biosynthesis
- L-Glutamate + dTDP-3-oxo-4,6-dideoxy-D-glucose ⇌ dTDP-3-amino-3,4,6-trideoxy-D-glucose + 2-Oxoglutarate in the cytosol. Dtdp-3-Amino-3,4,6-Trideoxy-D-Glucose:2-Oxoglutarate Aminotransferase (EC 2.6.1.-), encoded by acti:UA75_17820.

cyanate degradation
- H+ + H2CO3 ⇌ H2O + CO2 in the cytosol. Carbonic acid hydro-lyase (EC 4.2.1.1), encoded by cjs:CJS3_0226.

Styrene degradation
- Acrylamide + H2O → Acrylate + NH3 in the cytosol. Acrylamidase (EC 3.5.1.4), encoded by lagg:B0E33_10030 or vei:Veis_0353.
- NH3 + PACT → Benzyl cyanide + 2 H2O + H+ in the cytosol. NIT2 (NITRILASE 2) (EC 3.5.5.1), encoded by cji:CJSA_0999.

superpathway of (Kdo)2-lipid A biosynthesis
- D-Ribulose5-phosphate ⇌ D-Arabinose5-phosphate in the cytosol. D-Arabinose-5-Phosphate Aldose-Ketose-Isomerase (EC 5.3.1.13), encoded by cjz:M635_02895.

Kdo transfer to lipid IVA III (Chlamydia)
- CMP-KDO + kdo2-lipid iva ⇌ Kdo3-lipid IVA + CMP + H+ in the cytosol. Cmp-3-Deoxy-D-Manno-Oct-2-Ulosonate:(Kdo)2-Lipid Iva 3-Deoxy-D-Manno-Oct-2-Ulosonate Transferase [(2->8) Glycosidic Bond-Forming] (EC 2.4.99.14), encoded by ntn:D5366_02860 or cjs:CJS3_0758 or hor:Hore_18890 or hhl:Halha_2401.

beta-Alanine metabolism
- L-Aspartate + H+ → beta-Alanine + CO2 in the cytosol. L-Aspartate 1-Carboxy-Lyase (Beta-Alanine-Forming) (EC 4.1.1.11, 4.1.1.15), encoded by cjj:CJJ81176_0319 or hey:MWE_1561.
- ATP + beta-Alanine + Pantoate → PAN + PPi + AMP + 2 H+ in the cytosol. Pantoate:Beta-Alanine Ligase (Amp-Forming) (EC 6.3.2.1), encoded by cjer:H730_01770.

Ascorbate and aldarate metabolism
- L-Ascorbate 6-phosphate + H2O ⇌ 3-keto-L-gulonate-6-phosphate in the cytosol. L-ascorbate 6-phosphate lactonase (EC 3.1.1.-), encoded by eft:M395_06845.

Galactose metabolism
- UDP-glucose ⇌ UDP-galactose in the cytosol. 4-epimerase (EC 5.1.3.2), encoded by cjer:H730_06625.

Aminoacyl-tRNA biosynthesis
- Glu-tRNA(Gln) + H2O + ATP + L-Glutamine ⇌ Gln-tRNA(Gln) + ADP + Phosphate + L-Glutamate + H+ in the cytosol. Glu-Trna(Gln):L-Glutamine Amido-Ligase(Adp-Forming) (EC 6.3.5.7), encoded by cjer:H730_06270 or cje:Cj0398 or cjs:CJS3_1239.
- Asn-tRNA(Asn) + ADP + Phosphate + L-Glutamate + 2 H+ ⇌ Asp-tRNA(Asn) + H2O + ATP + L-Glutamine in the cytosol. Asp-tRNA(Asn):L-glutamine amido-ligase (ADP-forming) (EC 6.3.5.6), encoded by cjer:H730_06270 or cje:Cj0398 or cjs:CJS3_1239.

Sphingolipid metabolism
- Cerebroside + 5-acetamido-3,5-dideoxy-D-glycero-beta-D-galacto-non-2-ulopyranosonate ⇌ GM4 + H2O in the cytosol. Acylneuraminyl hydrolase (EC 3.2.1.18), encoded by avt:NCTC3438_00966.

molybdenum cofactor biosynthesis
- Molybdopterin + ATP ⇌ 5'-O-{[({[(5aR,8R,9aR)-2-amino-4-oxo-6-sulfanyl-7-sulfido-3,5,5a,8,9a,10-hexahydro-4H-pyrano[3,2-g]pteridin-8-yl]methoxy}phosphinato)oxy]phosphinato}adenosine + PPi in the cytosol. ATP:molybdopterin adenylyltransferase (EC 2.7.7.75), encoded by cje:Cj0725c.
- Molybdate + H+ + 5'-O-{[({[(5aR,8R,9aR)-2-amino-4-oxo-6-sulfanyl-7-sulfido-3,5,5a,8,9a,10-hexahydro-4H-pyrano[3,2-g]pteridin-8-yl]methoxy}phosphinato)oxy]phosphinato}adenosine ⇌ Mo-molybdopterin + H2O + AMP in the cytosol. Adenylyl-Molybdopterin:Molybdate Molybdate Transferase (Amp-Forming) (EC 2.10.1.1), encoded by aai:AARI_04680 or iva:Isova_2221 or pds:CAY62_06185 or fpl:Ferp_1948 or cjl:PJ17_04150 or cjz:M635_03290.

Phosphonate and phosphinate metabolism
- 3-Phosphonopyruvate → Phosphoenolpyruvate + H+ in the cytosol. Phosphoenolpyruvate 2,3-phosphonomutase (EC 5.4.2.9), encoded by nja:NSJP_1710.

Drug metabolism - other enzymes
- 6-Thioinosine 5'-monophosphate + H2O + NAD ⇌ 6-Thioxanthine 5'-monophosphate + NADH + H+ in the cytosol. 6-thioinosine 5'-monophosphate:NAD+ oxidoreductase (EC 1.1.1.205), encoded by net:Neut_2250 or cje:Cj1058c.
- H2O + ATP + L-Glutamine + 6-Thioxanthine 5'-monophosphate ⇌ 6-Thioguanosine monophosphate + PPi + AMP + L-Glutamate + 3 H+ in the cytosol. 6-Thioxanthine 5'-Monophosphate:L-Glutamine Amido-Ligase (Amp-Forming) (EC 6.3.5.2), encoded by cjz:M635_01935 or abi:Aboo_0606.

Metabolism of xenobiotics by cytochrome P450
- Chloral hydrate + NADH + H+ ⇌ Trichloroethanol + H2O + NAD in the cytosol. Trichloroethanol:NAD+ oxidoreductase (EC 1.1.1.1), encoded by xyl:ET495_11770.

Chloroalkane and chloroalkene degradation
- cis-3-Chloro-2-propene-1-ol + NAD ⇌ cis-3-Chloroallyl aldehyde + NADH + H+ in the cytosol. cis-3-Chloro-2-propene-1-ol:NAD+ oxidoreductase (EC 1.1.1.1), encoded by xyl:ET495_11770.
- Ethyne + H2O + ATP + H+ + Reducedferredoxin ⇌ Ethylene + ADP + Phosphate + Oxidizedferredoxin in the cytosol. Reduced Ferredoxin:Acetylene Oxidoreductase (Atp-Hydrolysing) (EC 1.18.6.1), encoded by mae:Maeo_0506 or ctyk:CTK_C16040.

Naphthalene degradation
- (2-Naphthyl)methanol + NAD ⇌ 2-Naphthaldehyde + NADH + H+ in the cytosol. Alcohol:Nad+ Oxidoreductase (EC 1.1.1.1), encoded by xyl:ET495_11770.
- 1-Naphthalenemethanol + NAD ⇌ 1-Naphthaldehyde + NADH + H+ in the cytosol. 1-Hydroxymethylnaphthalene:Nad+ Oxidoreductase (EC 1.1.1.1), encoded by xyl:ET495_11770.

Fatty Acid Degradation
- 1-Alcohol + NAD ⇌ RCHO + NADH + H+ in the cytosol. primary_alcohol:NAD+ oxidoreductase (EC 1.1.1.1, 1.1.1.71), encoded by xyl:ET495_11770.

Tyrosine metabolism
- 3,4-Dihydroxymandelaldehyde + NADH + H+ ⇌ 3,4-Dihydroxyphenylethyleneglycol + NAD in the cytosol. 3,4-Dihydroxyphenylglycolaldehyde Reductase (EC 1.1.1.1), encoded by xyl:ET495_11770.
- 3-Fumarylpyruvate + H2O → Pyruvate + H+ + Fumarate in the cytosol. 3-Fumarylpyruvate Fumarylhydrolase (EC 3.7.1.-, 3.7.1.20, 3.7.1.5), encoded by aqt:FN924_17550.

Retinol metabolism
- Retinol + NAD ⇌ Retinal + NADH + H+ in the cytosol. Retinol Dehydrogenase (EC 1.1.1.1, 1.1.1.105), encoded by xyl:ET495_11770.

Butirosin and neomycin biosynthesis
- NADPH + FMN + H+ ⇌ NADP + FMNH2 in the cytosol. FMN reductase (EC 1.5.1.-, 1.5.1.29, 1.5.1.38), encoded by arh:AHiyo8_35660.

Fluorobenzoate degradation
- 5-Fluoromuconolactone + H2O ⇌ F- + 2 H+ + Maleylacetate in the cytosol. 5-fluoromuconolactone lactonohydrolase (EC 3.1.1.45), encoded by xba:C7S18_18470.
- 4-Fluoromuconolactone + H2O ⇌ 2 H+ + F- + Maleylacetate in the cytosol. 4-fluoromuconolactone lactonohydrolase (EC 3.1.1.45), encoded by xba:C7S18_18470.

Toluene degradation
- 2-Chloro-5-methyl-cis-dienelactone + H2O ⇌ 2-Chloro-5-methylmaleylacetate + H+ in the cytosol. Dienelactone Hydrolase (EC 3.1.1.45), encoded by xba:C7S18_18470.
- 3-Chloro-2-methylmaleylacetate + H+ → 3-Chloro-2-methyldienelactone + H2O in the cytosol. Dienelactone Hydrolase (EC 3.1.1.45), encoded by xba:C7S18_18470.

Pentose and glucuronate interconversions
- Glucose-1-phosphate + UTP ⇌ PPi + UDP-glucose in the cytosol. GALU (EC 2.7.7.9), encoded by cjs:CJS3_1614.

base-degraded thiamine salvage
- NH3 + Toxopyrimidine → (4-amino-2-methylpyrimidin-5-yl)methanaminium + H2O + H+ in the cytosol. 4-amino-5-aminomethyl-2-methylpyrimidine aminohydrolase (EC 3.5.99.2), encoded by cjl:PJ17_02170 or cjq:UC78_0424.

Carbon fixation in photosynthetic organisms
- D-fructose-6-phosphate + Glyceraldehyde3-phosphate ⇌ D-Xylulose5-phosphate + D-Erythrose4-phosphate in the cytosol. Transketolase, Putative (EC 2.2.1.1), encoded by cjl:PJ17_08575.
- D-Erythrose4-phosphate + Glycerone-phosphate ⇌ Sedoheptulose 1,7-bisphosphate in the cytosol. Sedoheptulose 1,7-Bisphosphate D-Glyceraldehyde-3-Phosphate-Lyase (EC 4.1.2.-, 4.1.2.13), encoded by cje:Cj0597.

Biosynthesis of unsaturated fatty acids
- 3-Oxostearoyl-CoA + NADPH + H+ ⇌ 3-Hydroxystearoyl-CoA + NADP in the cytosol. rxn07573 (EC 1.1.1.-), encoded by ccol:BN865_08040c or pmx:PERMA_1399 or cjd:JJD26997_1425 or cjl:PJ17_02145.

C5-Branched dibasic acid metabolism
- H+ + cis-Aconitate → Itaconate + CO2 in the cytosol. cis-Aconitate carboxy-lyase (EC 4.1.1.6), encoded by span:AWL63_01670.
- Itaconate + ATP + CoA ⇌ Itaconyl-CoA + ADP + Phosphate in the cytosol. Itaconate--CoA ligase (ADP-forming) (EC 6.2.1.5), encoded by cje:Cj0533 or cjj:CJJ81176_0559.

S-methyl-5'-thioadenosine degradation III
- H2O + H+ + 5-Methylthioadenosine ⇌ 5'-Deoxy-5'-methylthioinosine + NH3 in the cytosol. S-Methyl-5'-Thioadenosine Amidohydrolase (EC 3.5.4.31), encoded by mvn:Mevan_0800.

acetyl-CoA fermentation to butanoate II
- 3-Hydroxybutanoyl-CoA + NADP ⇌ Acetoacetyl-CoA + NADPH + H+ in the cytosol. (S)-3-Hydroxybutanoyl-CoA:NADP+ oxidoreductase (EC 1.1.1.157, 1.1.1.36), encoded by cjz:M635_02310.

Biosynthesis of ansamycins
- Aminofructose 6-phosphate + ribose-5-phosphate ⇌ Iminoerythrose 4-phosphate + Sedoheptulose7-phosphate in the cytosol. 1-deoxy-1-imino-D-erythrose 4-phosphate synthase (EC 2.2.1.1), encoded by cjl:PJ17_08575.

Xylene degradation
- 2-Hydroxy-5-methyl-cis,cis-muconate ⇌ 2-Oxo-5-methyl-cis-muconate in the cytosol. 2-Hydroxy-5-Methyl-Cis,Cis-Muconate 2-Oxo-5-Methyl-Cis-Muconate Isomerase (EC 5.3.2.-), encoded by cjs:CJS3_0260.

superpathway of seleno-compound metabolism
- O-Acetyl-L-serine + Selenide ⇌ Selenocysteine + Acetate in the cytosol. O3-Acetyl-L-serine acetate-lyase (adding hydrogen sulfide) (EC 2.5.1.47), encoded by cje:Cj0912c.

beta-alanine biosynthesis II
- ATP + CoA + Propionate → PPi + AMP + H+ + Propionyl-CoA in the cytosol. Propionate--Coa Ligase (EC 6.2.1.1, 6.2.1.17), encoded by cjl:PJ17_08015.

Ether lipid metabolism
- 1-Radyl-2-acyl-sn-glycero-3-phosphocholine + H2O ⇌ 1-Alkyl-sn-glycero-3-phosphocholine + Carboxylic acid + H+ in the cytosol. Plasmanylcholine 2-acylhydrolase (EC 3.1.1.4), encoded by cjz:M635_02450.
- Plasmenylethanolamine + H2O ⇌ 1-Alkenylglycerophosphoethanolamine + Carboxylic acid + H+ in the cytosol. Plasmenylethanolamine 2-acylhydrolase (EC 3.1.1.4), encoded by cjz:M635_02450.

Phenylpropanoid biosynthesis
- 4-Coumarate + H+ → 4-Vinylphenol + CO2 in the cytosol. phenylacrylic acid decarboxylase (EC 4.1.1.-), encoded by cjl:PJ17_03725.
- Caffeate + H+ → 3,4-Dihydroxystyrene + CO2 in the cytosol. rxn02415 (EC 4.1.1.-), encoded by cjl:PJ17_03725.

iron reduction and absorption
- 2 Fe2+ [extracellular] ⇌ 2 Fe2+ [cytosol]. RXN-9458.ce, no gene assigned.

nitrogen fixation II (flavodoxin)
- 6 Reduced-flavodoxins + H2O + ATP + 7 H+ + N2 ⇌ 6 Oxidized-flavodoxins + ADP + Phosphate + 2 NH3 in the cytosol. Reduced Flavodoxin:Dinitrogen Oxidoreductase (Atp-Hydrolysing) (EC 1.19.6.1), no gene assigned.

pyoverdine I biosynthesis
- 2 N5-formyl-N5-hydroxy-L-ornithine + L-2,4-Diaminobutyrate + L-Glutamate + L-Lysine + L-Arginine + 2 L-Serine + L-Tyrosine + 2 L-Threonine ⇌ ferribactin + 12 H2O in the cytosol. RXN-11126, no gene assigned.
- 11 ATP + L-Glutamate + L-Lysine + L-Arginine + 2 L-Serine + L-Tyrosine + 2 L-Threonine + L-2,4-Diaminobutyrate + 2 N5-formyl-N5-hydroxy-L-ornithine ⇌ H2O + 11 PPi + 11 AMP + 22 H+ + ferribactin in the cytosol. rxn42091_c, no gene assigned.

L-lysine biosynthesis I
- Pyruvate + L-Aspartate4-semialdehyde → Dihydrodipicolinate + 2 H2O + H+ in the cytosol. L-Aspartate-4-Semialdehyde Hydro-Lyase (Adding Pyruvate And Cyclizing) (EC 4.2.1.52), no gene assigned.

nitrite-dependent anaerobic methane oxidation
- 2 NO ⇌ O2 + N2 in the cytosol. R09996, no gene assigned.

nitrogen fixation I (ferredoxin)
- 8 Reduced-ferredoxins + 16 H2O + 16 ATP + N2 ⇌ 8 Oxidized-ferredoxins + 16 ADP + 16 Phosphate + 2 NH3 + 6 H+ + H2 in the cytosol. NITROGENASE-RXN (EC 1.18.6.1), no gene assigned.

L-methionine biosynthesis IV (archaea)
- 3 H+ + H2S + L-Aspartate4-semialdehyde + 2 Reduced-ferredoxins ⇌ H2O + Homocysteine + 2 Oxidized-ferredoxins in the cytosol. rxn41427_c (EC 2.8.1.m), no gene assigned.